Reactions with no subsystem in Lacticaseibacillus sharpeae JCM 1186 = DSM 20505 (part 1 of 2)
Subsystem of Lactobacillus sharpeae JCM 1186 = DSM 20505 (Tjmoutinho/Lactobacillus), a genome-scale metabolic model of Lacticaseibacillus sharpeae JCM 1186 = DSM 20505. It holds 241 reactions and 217 genes.

1. N-Acyl-L-aspartate amidohydrolase (rxn00390_c), EC 3.5.1.15
   H2O + N-Acyl-L-aspartate <=> L-Aspartate + Carboxylic acid  (cytosol)
   Genes: 1291052_._4_._peg_._254 or 1291052_._4_._peg_._255

2. aminopeptidase (rxn12637_c), EC 3.4.13.18
   H2O + gly-asp-L <=> Glycine + L-Aspartate  (cytosol)
   Genes: (1291052_._4_._peg_._1825 or 1291052_._4_._peg_._597) or 1291052_._4_._peg_._269

3. Gly-Phe aminopeptidase (rxn12846_c), EC 3.4.11.2
   H2O + Gly-Phe <=> Glycine + L-Phenylalanine  (cytosol)
   Genes: (1291052_._4_._peg_._1825 or 1291052_._4_._peg_._597) or 1291052_._4_._peg_._269

4. aminopeptidase (rxn12641_c), EC 3.4.13.18
   H2O + L-alanylglycine <=> Glycine + L-Alanine  (cytosol)
   Genes: (1291052_._4_._peg_._1825 or 1291052_._4_._peg_._597) or 1291052_._4_._peg_._269

5. Gly-Try aminopeptidase (rxn12847_c), EC 3.4.11.2
   H2O + Gly-Tyr <=> Glycine + L-Tyrosine  (cytosol)
   Genes: (1291052_._4_._peg_._1825 or 1291052_._4_._peg_._597) or 1291052_._4_._peg_._269

6. aminopeptidase (rxn12646_c), EC 3.4.13.18
   H2O + Gly-Gln <=> Glycine + L-Glutamine  (cytosol)
   Genes: (1291052_._4_._peg_._1825 or 1291052_._4_._peg_._597) or 1291052_._4_._peg_._269

7. Gly-Cys aminopeptidase (rxn12844_c), EC 3.4.11.2
   H2O + Gly-Cys <=> Glycine + L-Cysteine  (cytosol)
   Genes: (1291052_._4_._peg_._1825 or 1291052_._4_._peg_._597) or 1291052_._4_._peg_._269

8. methionyl aminopeptidase (rxn12634_c)
   H2O + gly-glu-L <=> L-Glutamate + Glycine  (cytosol)
   Genes: (1291052_._4_._peg_._1825 or 1291052_._4_._peg_._597) or 1291052_._4_._peg_._269

9. 10-Formyltetrahydrofolate:L-glutamate ligase (ADP-forming) (rxn01210_c), EC 6.3.2.12, 6.3.2.17
   ATP + L-Glutamate + 10-Formyltetrahydrofolate => ADP + Phosphate + H+ + 10-Formyl-THF-L-glutamate  (cytosol)
   Genes: 1291052_._4_._peg_._2568 and 1291052_._4_._peg_._2568

10. methionyl aminopeptidase (rxn12640_c)
   H2O + ala-L-glu-L <=> L-Glutamate + L-Alanine  (cytosol)
   Genes: (1291052_._4_._peg_._1825 or 1291052_._4_._peg_._597) or 1291052_._4_._peg_._269

11. 4-Hydroxy-L-glutamate:2-oxoglutarate aminotransferase (rxn02339_c), EC 2.6.1.23
   2-Oxoglutarate + 4-Hydroxy-L-glutamate <=> L-Glutamate + 4-Hydroxy-2-oxoglutarate  (cytosol)
   Genes: 1291052_._4_._peg_._1838 or 1291052_._4_._peg_._1947 or 1291052_._4_._peg_._2485 or 1291052_._4_._peg_._431 or 1291052_._4_._peg_._926

12. ATP:L-glutamate 1-phosphotransferase (rxn00181_c), EC 2.7.2.13
   ATP + L-Glutamate + H+ <=> ADP + L-Glutamyl 1-phosphate  (cytosol)
   Genes: 1291052_._4_._peg_._692

13. GramPositiveBiomass auto biomass (bio1)
   41.2914 ATP + 0.00793966 NAD + 0.00793966 NADP + 0.00793966 CoA + 0.00793966 FAD + 0.00793966 Pyridoxal phosphate + 0.00793966 S-Adenosyl-L-methionine + 0.261005 L-Glutamate + 0.00793966 Heme + 0.00793966 Mn2+ + 0.409331 Glycine + 0.00793966 Zn2+ + 0.267561 L-Alanine + 0.0424026 GTP + 0.323695 L-Lysine + 0.148326 L-Aspartate + 0.00793966 GSH + 0.00793966 Sulfate + 0.193398 L-Arginine + 0.0261242 CTP + 0.261005 L-Glutamine + 0.216753 L-Serine + 0.00793966 TPP + 0.00793966 Cu2+ + 0.113498 L-Methionine + 0.0282247 UTP + 0.00793966 Ca2+ + 0.0544956 L-Tryptophan + 0.176189 L-Phenylalanine + 41.257 H+ + 0.11104 L-Tyrosine + 0.056954 L-Cysteine + 0.00793966 Tetrahydrofolate + 0.00793966 Cl- + 0.34746 L-Leucine + 0.012536 dATP + 0.00793966 Putrescine + 0.0819482 L-Histidine + 0.161028 L-Proline + 0.148326 L-Asparagine + 0.00793966 Co2+ + 0.307716 L-Valine + 0.186842 L-Threonine + 0.00793966 Calomide + 0.00793966 10-Formyltetrahydrofolate + 0.00793966 K+ + 0.00793966 Riboflavin + 0.0143365 dGTP + 0.00793966 Mg + 0.00793966 Spermidine + 0.270429 L-Isoleucine + 0.00793966 5-Methyltetrahydrofolate + 0.0143365 dCTP + 0.012536 TTP + 0.00793966 Siroheme + 0.00180606 Bactoprenyl diphosphate + 0.00793966 Fe2+ + 0.00793966 fe3 + 0.00180606 tcam + 0.00793966 ACP + 0.00793966 2-Demethylmenaquinone 8 + 0.00793966 Menaquinone 8 + 0.00858713 phosphatidylethanolamine dioctadecanoyl + 0.00858713 Phosphatidylglycerol dioctadecanoyl + 0.00793966 Ubiquinone-8 + 0.00180606 Peptidoglycan polymer (n subunits) + 0.00180606 glycerol teichoic acid (n=45), linked, unsubstituted + 0.00180606 glycerol teichoic acid (n=45), linked, D-ala substituted + 0.00180606 glycerol teichoic acid (n=45), linked, glucose substituted + 0.00858713 Diisoheptadecanoylphosphatidylethanolamine + 0.00858713 Dianteisoheptadecanoylphosphatidylethanolamine + 0.00858713 Diisoheptadecanoylphosphatidylglycerol + 0.00858713 Dianteisoheptadecanoylphosphatidylglycerol + 0.00180606 Stearoyllipoteichoic acid (n=24), linked, unsubstituted + 0.00180606 Isoheptadecanoyllipoteichoic acid (n=24), linked, unsubstituted + 0.00180606 Anteisoheptadecanoyllipoteichoic acid (n=24), linked, unsubstituted + 0.00180606 Stearoyllipoteichoic acid (n=24), linked, glucose substituted + 0.00180606 Isoheptadecanoyllipoteichoic acid (n=24), linked, glucose substituted + 0.00180606 Anteisoheptadecanoyllipoteichoic acid (n=24), linked, glucose substituted + 0.00180606 Stearoyllipoteichoic acid (n=24), linked, N-acetyl-D-glucosamine + 0.00180606 Isoheptadecanoyllipoteichoic acid (n=24), linked, N-acetyl-D-glucosamine + 0.00180606 Anteisoheptadecanoyllipoteichoic acid (n=24), linked, N-acetyl-D-glucosamine + 0.00180606 Stearoyllipoteichoic acid (n=24), linked, D-alanine substituted + 0.00180606 Isoheptadecanoyllipoteichoic acid (n=24), linked, D-alanine substituted + 0.00180606 Anteisoheptadecanoyllipoteichoic acid (n=24), linked, D-alanine substituted + 0.00858713 Stearoylcardiolipin (B. subtilis) + 0.00858713 Isoheptadecanoylcardiolipin (B. subtilis) + 0.00858713 Anteisoheptadecanoylcardiolipin (B. subtilis) + Protein biosynthesis + DNA replication + RNA transcription => 45.354 H2O + 41.257 ADP + 41.2491 Phosphate + 0.184891 PPi + 0.00793966 Dimethylbenzimidazole + 0.00793966 Cobinamide + Biomass + 0.00793966 apo-ACP + 0.00722423 Peptidoglycan polymer (n-1 subunits)  (cytosol)

14. Teichoic acid (glucose substituted) export (rxn10195_c), EC 3.6.3.40
   Prenol-45n teichoic acid-glucose substituted + Peptidoglycan polymer (n-1 subunits) <=> H+ + Undecaprenylphosphate + glycerol teichoic acid (n=45), linked, glucose substituted  (cytosol)
   Genes: 1291052_._4_._peg_._2733

15. Teichoic acid (unsubstituted) export (rxn10194_c), EC 3.6.3.40
   Prenol-45n teichoic acid + Peptidoglycan polymer (n-1 subunits) <=> H+ + Undecaprenylphosphate + glycerol teichoic acid (n=45), linked, unsubstituted  (cytosol)
   Genes: 1291052_._4_._peg_._2733

16. Teichoic acid (D-alanine substituted) export (rxn10196_c), EC 3.6.3.40
   Prenol-45n teichoic acid-alanine substituted + Peptidoglycan polymer (n-1 subunits) <=> H+ + Undecaprenylphosphate + glycerol teichoic acid (n=45), linked, D-ala substituted  (cytosol)
   Genes: 1291052_._4_._peg_._2733

17. Peptidoglycan subunit synthesis (rxn10199_c)
   Undecaprenyl-diphospho-N-acetylmuramoyl--N-acetylglucosamine-L-ala-D-glu-meso-2-6-diaminopimeloyl-D-ala-D-ala + Peptidoglycan polymer (n-1 subunits) <=> Bactoprenyl diphosphate + Peptidoglycan polymer (n subunits)  (cytosol)
   Genes: 1291052_._4_._peg_._184 or 1291052_._4_._peg_._426 or 1291052_._4_._peg_._567

18. methionyl aminopeptidase (rxn12644_c)
   H2O + ala-L-Thr-L <=> L-Alanine + L-Threonine  (cytosol)
   Genes: (1291052_._4_._peg_._1825 or 1291052_._4_._peg_._597) or 1291052_._4_._peg_._269

19. aminopeptidase (rxn12639_c), EC 3.4.13.18
   H2O + Ala-Gln <=> L-Alanine + L-Glutamine  (cytosol)
   Genes: (1291052_._4_._peg_._1825 or 1291052_._4_._peg_._597) or 1291052_._4_._peg_._269

20. aminopeptidase (rxn12633_c), EC 3.4.13.18
   H2O + ala-L-asp-L <=> L-Alanine + L-Aspartate  (cytosol)
   Genes: (1291052_._4_._peg_._1825 or 1291052_._4_._peg_._597) or 1291052_._4_._peg_._269

21. aminopeptidase (rxn12642_c), EC 3.4.13.18
   H2O + Ala-His <=> L-Alanine + L-Histidine  (cytosol)
   Genes: (1291052_._4_._peg_._1825 or 1291052_._4_._peg_._597) or 1291052_._4_._peg_._269

22. methionyl aminopeptidase (rxn12636_c)
   H2O + H+ + met-L-ala-L <=> L-Alanine + L-Methionine  (cytosol)
   Genes: (1291052_._4_._peg_._1825 or 1291052_._4_._peg_._597) or 1291052_._4_._peg_._269

23. aminopeptidase (rxn12635_c), EC 3.4.13.18
   H2O + Gly-Met <=> Glycine + L-Methionine  (cytosol)
   Genes: (1291052_._4_._peg_._1825 or 1291052_._4_._peg_._597) or 1291052_._4_._peg_._269

24. Gly-Leu aminopeptidase (rxn12845_c), EC 3.4.11.2
   H2O + Gly-Leu <=> Glycine + L-Leucine  (cytosol)
   Genes: (1291052_._4_._peg_._1825 or 1291052_._4_._peg_._597) or 1291052_._4_._peg_._269

25. Glycodeoxycholate amidohydrolase (rxn03094_c), EC 3.5.1.24
   H2O + Glycodeoxycholate <=> Glycine + Deoxycholate  (cytosol)
   Genes: 1291052_._4_._peg_._484

26. methionyl aminopeptidase (rxn12645_c)
   H2O + gly-asn-L <=> Glycine + L-Asparagine  (cytosol)
   Genes: (1291052_._4_._peg_._1825 or 1291052_._4_._peg_._597) or 1291052_._4_._peg_._269

27. Taurodeoxycholate amidohydrolase (rxn03095_c), EC 3.5.1.24
   H2O + Taurodeoxycholate <=> Taurine + Deoxycholate  (cytosol)
   Genes: 1291052_._4_._peg_._484

28. thiazole phosphate synthesis (rxn09310_c)
   ATP + L-Tyrosine + L-Cysteine + 1-deoxy-D-xylulose5-phosphate => H2O + CO2 + PPi + AMP + L-Alanine + 2 H+ + 4-Methyl-5--2-phosphoethyl-thiazole + 4-Hydroxy-benzylalcohol  (cytosol)
   Genes: 1291052_._4_._peg_._1037

29. O-Succinyl-L-homoserine succinate-lyase (adding cysteine) (rxn01816_c), EC 2.5.1.48
   Succinate + H+ + Cystathionine <=> L-Cysteine + O-Succinyl-L-homoserine  (cytosol)
   Genes: 1291052_._4_._peg_._1935

30. O-Acylcarnitine acylhydrolase (rxn06062_c), EC 3.1.1.28
   H2O + O-Acylcarnitine <=> Carboxylic acid + H+ + Carnitine  (cytosol)
   Genes: 1291052_._4_._peg_._2497

31. rxn07056 (rxn07056_c), EC 3.5.1.1, 3.5.1.12, 3.5.1.19
   H2O + Amide <=> NH3 + Carboxylic acid  (cytosol)
   Genes: 1291052_._4_._peg_._664

32. FACOAL160(ISO) (rxn05250_c), EC 6.2.1.3
   ATP + CoA + fa6 => PPi + AMP + fa6coa  (cytosol)
   Genes: 1291052_._4_._peg_._126 or 1291052_._4_._peg_._2630

33. DNA replication (rxn13783_c)
   => DNA replication  (cytosol)
   Genes: (1291052_._4_._peg_._1084 or 1291052_._4_._peg_._2185) and (1291052_._4_._peg_._2200 or 1291052_._4_._peg_._2201 or 1291052_._4_._peg_._2202) and (1291052_._4_._peg_._2207 or 1291052_._4_._peg_._2208) and (1291052_._4_._peg_._2209 or 1291052_._4_._peg_._2210) and (1291052_._4_._peg_._223 or 1291052_._4_._peg_._224) and (1291052_._4_._peg_._376 or 1291052_._4_._peg_._377) and (1291052_._4_._peg_._384 or 1291052_._4_._peg_._385 or 1291052_._4_._peg_._386) and 1291052_._4_._peg_._101 and 1291052_._4_._peg_._1179 and 1291052_._4_._peg_._1197 and 1291052_._4_._peg_._2203 and 1291052_._4_._peg_._2553 and 1291052_._4_._peg_._307 and 1291052_._4_._peg_._336 and 1291052_._4_._peg_._344 and 1291052_._4_._peg_._345 and 1291052_._4_._peg_._354 and 1291052_._4_._peg_._387 and 1291052_._4_._peg_._94

34. ATP:guanidinoethyyl-methyl-phosphate phosphotransferase (rxn03046_c), EC 2.7.3.7
   ATP + Guanidinoethyl methyl phosphate <=> ADP + H+ + N'-Phosphoguanidinoethyl methyl phosphate  (cytosol)
   Genes: 1291052_._4_._peg_._1405

35. ATP:D-ribose-5-phosphate 1-phosphotransferase (rxn00771_c), EC 2.7.1.18
   ATP + H+ + ribose-5-phosphate <=> ADP + Ribose 1,5-bisphosphate  (cytosol)
   Genes: 1291052_._4_._peg_._632

36. isohexadecanoyl-phosphatidate cytidylyltransferase (rxn10225_c), EC 2.7.7.41
   CTP + 1,2-diisohexadecanoyl-sn-glycerol 3-phosphate <=> PPi + H+ + CDP-1,2-diisohexadecanoylglycerol  (cytosol)
   Genes: 1291052_._4_._peg_._1763

37. isohexadecanoyl-CDPdiacylglycerol:sn-glycerol-3-phosphate 3-phosphatidyltransferase (rxn10264_c), EC 2.7.8.5
   Glycerol-3-phosphate + CDP-1,2-diisohexadecanoylglycerol <=> CMP + Diisohexadecanoylphosphatidylglycerophosphate  (cytosol)
   Genes: 1291052_._4_._peg_._2511

38. rxn03463 (rxn03463_c), EC 2.4.99.8
   CMP-N-acetylneuraminate + GT1a <=> CMP + H+ + GQ1  (cytosol)
   Genes: 1291052_._4_._peg_._1207

39. ATP:nucleoside-phosphate phosphotransferase (rxn05814_c), EC 2.7.4.4
   ATP + Nucleoside phosphate <=> ADP + NDP  (cytosol)
   Genes: 1291052_._4_._peg_._1199

40. myristoyl-lipoteichoic acid synthesis (n=24), unlinked, D-alanine substituted (rxn10317_c)
   24 ATP + 24 D-Alanine + Myristoyllipoteichoic acid (n=24), linked, unsubstituted => 24 PPi + 24 AMP + 50 H+ + Myristoyllipoteichoic acid (n=24), linked, D-alanine substituted  (cytosol)
   Genes: 1291052_._4_._peg_._1680

41. CDP-diacylglycerol synthetase (n-C14:1) (rxn08308_c), EC 2.7.7.41
   CTP + 1,2-ditetradec-7-enoyl-sn-glycerol 3-phosphate <=> PPi + H+ + CDP-1,2-ditetradec-7-enoylglycerol  (cytosol)
   Genes: 1291052_._4_._peg_._1763

42. Phosphatidylglycerol synthase (n-C14:1) (rxn09110_c), EC 2.7.8.5
   Glycerol-3-phosphate + CDP-1,2-ditetradec-7-enoylglycerol <=> CMP + Phosphatidylglycerophosphate ditetradec-7-enoyl  (cytosol)
   Genes: 1291052_._4_._peg_._2511

43. Glycerophosphodiester phosphodiesterase (Glycerophosphoglycerol) (rxn08669_c), EC 3.1.4.46
   H2O + Glycerophosphoglycerol <=> H+ + Glycerol-3-phosphate + Glycerol  (cytosol)
   Genes: 1291052_._4_._peg_._2449

44. isopentadecanoyl-CDPdiacylglycerol:sn-glycerol-3-phosphate 3-phosphatidyltransferase (rxn10262_c), EC 2.7.8.5
   Glycerol-3-phosphate + CDP-1,2-diisopentadecanoylglycerol <=> CMP + Diisopentadecanoylphosphatidylglycerophosphate  (cytosol)
   Genes: 1291052_._4_._peg_._2511

45. anteisopentadecanoyl-CDPdiacylglycerol:sn-glycerol-3-phosphate 3-phosphatidyltransferase (rxn10263_c), EC 2.7.8.5
   Glycerol-3-phosphate + CDP-1,2-dianteisopentadecanoylglycerol <=> CMP + Dianteisopentadecanoylphosphatidylglycerophosphate  (cytosol)
   Genes: 1291052_._4_._peg_._2511

46. Phosphatidylglycerol synthase (n-C16:0) (rxn09111_c), EC 2.7.8.5
   Glycerol-3-phosphate + CDP-1,2-dihexadecanoylglycerol <=> CMP + Phosphatidylglycerophosphate dihexadecanoyl  (cytosol)
   Genes: 1291052_._4_._peg_._2511

47. Phosphatidylglycerol synthase (n-C18:1) (rxn09114_c), EC 2.7.8.5
   Glycerol-3-phosphate + CDP-1,2-dioctadec-11-enoylglycerol <=> CMP + Phosphatidylglycerophosphate dioctadec-11-enoyl  (cytosol)
   Genes: 1291052_._4_._peg_._2511

48. Phosphatidylglycerol synthase (n-C18:0) (rxn09113_c), EC 2.7.8.5
   Glycerol-3-phosphate + CDP-1,2-dioctadecanoylglycerol <=> CMP + Phosphatidylglycerophosphate dioctadecanoyl  (cytosol)
   Genes: 1291052_._4_._peg_._2511

49. anteisoheptadecanoyl-CDPdiacylglycerol:sn-glycerol-3-phosphate 3-phosphatidyltransferase (rxn10260_c), EC 2.7.8.5
   Glycerol-3-phosphate + CDP-1,2-dianteisoheptadecanoylglycerol <=> CMP + Dianteisoheptadecanoylphosphatidylglycerophosphate  (cytosol)
   Genes: 1291052_._4_._peg_._2511

50. anteisoheptadecanoyl-Phosphatidylglycerophosphate phosphohydrolase (rxn10266_c), EC 3.1.3.27
   H2O + Dianteisoheptadecanoylphosphatidylglycerophosphate => Phosphate + H+ + Dianteisoheptadecanoylphosphatidylglycerol  (cytosol)

51. anteisoheptadecanoyl-cardiolipin synthase (rxn10338_c)
   2 Dianteisoheptadecanoylphosphatidylglycerol => Glycerol + Anteisoheptadecanoylcardiolipin (B. subtilis)  (cytosol)

52. Phosphatidylglycerol synthase (n-C14:0) (rxn09109_c), EC 2.7.8.5
   Glycerol-3-phosphate + CDP-1,2-ditetradecanoylglycerol <=> CMP + Phosphatidylglycerophosphate ditetradecanoyl  (cytosol)
   Genes: 1291052_._4_._peg_._2511

53. isoheptadecanoyl-CDPdiacylglycerol:sn-glycerol-3-phosphate 3-phosphatidyltransferase (rxn10259_c), EC 2.7.8.5
   Glycerol-3-phosphate + CDP-1,2-diisoheptadecanoylglycerol <=> CMP + Diisoheptadecanoylphosphatidylglycerophosphate  (cytosol)
   Genes: 1291052_._4_._peg_._2511

54. isoheptadecanoyl-Phosphatidylglycerophosphate phosphohydrolase (rxn10265_c), EC 3.1.3.27
   H2O + Diisoheptadecanoylphosphatidylglycerophosphate => Phosphate + H+ + Diisoheptadecanoylphosphatidylglycerol  (cytosol)

55. isoheptadecanoyl-cardiolipin synthase (rxn10337_c)
   2 Diisoheptadecanoylphosphatidylglycerol => Glycerol + Isoheptadecanoylcardiolipin (B. subtilis)  (cytosol)

56. isotetradecanoyl-CDPdiacylglycerol:sn-glycerol-3-phosphate 3-phosphatidyltransferase (rxn10261_c), EC 2.7.8.5
   Glycerol-3-phosphate + CDP-1,2-diisotetradecanoylglycerol <=> CMP + Diisotetradecanoylphosphatidylglycerophosphate  (cytosol)
   Genes: 1291052_._4_._peg_._2511

57. Phosphatidylglycerol synthase (n-C12:0) (rxn09108_c), EC 2.7.8.5
   Glycerol-3-phosphate + CDP-1,2-didodecanoylglycerol <=> CMP + Phosphatidylglycerophosphate didodecanoyl  (cytosol)
   Genes: 1291052_._4_._peg_._2511

58. Phosphatidylglycerol synthase (n-C16:1) (rxn09112_c), EC 2.7.8.5
   Glycerol-3-phosphate + CDP-1,2-dihexadec-9-enoylglycerol <=> CMP + Phosphatidylglycerophosphate dihexadec-9-enoyl  (cytosol)
   Genes: 1291052_._4_._peg_._2511

59. isoheptadecanoyl-glycerol-3-phosphate O-acyltransferase (rxn10205_c), EC 2.3.1.15
   Glycerol-3-phosphate + fa11coa => CoA + 1-isoheptadecanoyl-sn-glycerol 3-phosphate  (cytosol)

60. isoheptadecanoyl-1-acylglycerol-3-phosphate O-acyltransferase (rxn10214_c), EC 2.3.1.51
   fa11coa + 1-isoheptadecanoyl-sn-glycerol 3-phosphate => CoA + H+ + 1,2-diisoheptadecanoyl-sn-glycerol 3-phosphate  (cytosol)

61. isoheptadecanoyl-phosphatidate cytidylyltransferase (rxn10220_c), EC 2.7.7.41
   CTP + 1,2-diisoheptadecanoyl-sn-glycerol 3-phosphate <=> PPi + H+ + CDP-1,2-diisoheptadecanoylglycerol  (cytosol)
   Genes: 1291052_._4_._peg_._1763

62. isoheptadecanoyl-CDPdiacylglycerol-serine O-phosphatidyltransferase (rxn10226_c), EC 2.7.8.8
   L-Serine + CDP-1,2-diisoheptadecanoylglycerol => CMP + 2 H+ + Diisoheptadecanoylphosphatidylserine  (cytosol)

63. isoheptadecanoyl-phosphatidylserine decarboxylase (rxn10232_c), EC 4.1.1.65
   2 H+ + Diisoheptadecanoylphosphatidylserine => CO2 + Diisoheptadecanoylphosphatidylethanolamine  (cytosol)

64. isoheptadecanoyl-Diacylglycerol kinase (rxn10253_c), EC 2.7.1.107
   ADP + 1,2-diisoheptadecanoyl-sn-glycerol 3-phosphate => ATP + 1,2-Diisoheptadecanoyl-sn-glycerol  (cytosol)

65. isoheptadecanoyl-UDP-glucosyltransferase (monoglucosyl) (rxn10283_c)
   UDP-glucose + 1,2-Diisoheptadecanoyl-sn-glycerol => UDP + Monoglucosyl-1,2 diisoheptadecanoylglycerol  (cytosol)

66. isoheptadecanoyl-UDP-glucosyltransferase (diglucosyl) (rxn10274_c)
   UDP-glucose + Monoglucosyl-1,2 diisoheptadecanoylglycerol => UDP + Diglucosyl-1,2 diisoheptadecanoylglycerol  (cytosol)

67. isoheptadecanoyl-lipoteichoic acid synthesis (n=24), linked, unsubstituted (rxn10292_c), EC 2.7.8.12
   24 CDPglycerol + Diglucosyl-1,2 diisoheptadecanoylglycerol => 24 CMP + 24 H+ + Isoheptadecanoyllipoteichoic acid (n=24), linked, unsubstituted  (cytosol)

68. isoheptadecanoyl-lipoteichoic acid synthesis (n=24), unlinked, D-alanine substituted (rxn10319_c)
   24 ATP + 24 D-Alanine + Isoheptadecanoyllipoteichoic acid (n=24), linked, unsubstituted => 24 PPi + 24 AMP + 48 H+ + Isoheptadecanoyllipoteichoic acid (n=24), linked, D-alanine substituted  (cytosol)
   Genes: 1291052_._4_._peg_._1680

69. isoheptadecanoyl-lipoteichoic acid synthesis (n=24), linked, glucose substituted (rxn10301_c), EC 2.4.1.52
   24 UDP-glucose + Isoheptadecanoyllipoteichoic acid (n=24), linked, unsubstituted => 24 UDP + Isoheptadecanoyllipoteichoic acid (n=24), linked, glucose substituted  (cytosol)

70. isoheptadecanoyl-lipoteichoic acid synthesis (n=24), linked, N-acetylglucosamine substituted (rxn10310_c), EC 2.7.8.-
   24 UDP-N-acetylglucosamine + Isoheptadecanoyllipoteichoic acid (n=24), linked, unsubstituted => 24 UDP + Isoheptadecanoyllipoteichoic acid (n=24), linked, N-acetyl-D-glucosamine  (cytosol)

71. anteisoheptadecanoyl-glycerol-3-phosphate O-acyltransferase (rxn10206_c), EC 2.3.1.15
   Glycerol-3-phosphate + fa12coa => CoA + 1-anteisoheptadecanoyl-sn-glycerol 3-phosphate  (cytosol)

72. anteisoheptadecanoyl-1-acylglycerol-3-phosphate O-acyltransferase (rxn10215_c), EC 2.3.1.51
   fa12coa + 1-anteisoheptadecanoyl-sn-glycerol 3-phosphate => CoA + H+ + 1,2-dianteisoheptadecanoyl-sn-glycerol 3-phosphate  (cytosol)

73. anteisoheptadecanoyl-phosphatidate cytidylyltransferase (rxn10221_c), EC 2.7.7.41
   CTP + 1,2-dianteisoheptadecanoyl-sn-glycerol 3-phosphate <=> PPi + H+ + CDP-1,2-dianteisoheptadecanoylglycerol  (cytosol)
   Genes: 1291052_._4_._peg_._1763

74. anteisoheptadecanoyl-CDPdiacylglycerol-serine O-phosphatidyltransferase (rxn10227_c), EC 2.7.8.8
   L-Serine + CDP-1,2-dianteisoheptadecanoylglycerol => CMP + 2 H+ + Dianteisoheptadecanoylphosphatidylserine  (cytosol)

75. anteisoheptadecanoyl-phosphatidylserine decarboxylase (rxn10233_c), EC 4.1.1.65
   2 H+ + Dianteisoheptadecanoylphosphatidylserine => CO2 + Dianteisoheptadecanoylphosphatidylethanolamine  (cytosol)

76. anteisoheptadecanoyl-Diacylglycerol kinase (rxn10254_c), EC 2.7.1.107
   ADP + 1,2-dianteisoheptadecanoyl-sn-glycerol 3-phosphate => ATP + 1,2-Dianteisoheptadecanoyl-sn-glycerol  (cytosol)

77. anteisoheptadecanoyl-UDP-glucosyltransferase (monoglucosyl) (rxn10284_c)
   UDP-glucose + 1,2-Dianteisoheptadecanoyl-sn-glycerol => UDP + Monoglucosyl-1,2 dianteisoheptadecanoylglycerol  (cytosol)

78. anteisoheptadecanoyl-UDP-glucosyltransferase (diglucosyl) (rxn10275_c)
   UDP-glucose + Monoglucosyl-1,2 dianteisoheptadecanoylglycerol => UDP + Diglucosyl-1,2 dianteisoheptadecanoylglycerol  (cytosol)

79. anteisoheptadecanoyl-lipoteichoic acid synthesis (n=24), linked, unsubstituted (rxn10293_c), EC 2.7.8.12
   24 CDPglycerol + Diglucosyl-1,2 dianteisoheptadecanoylglycerol => 24 CMP + 24 H+ + Anteisoheptadecanoyllipoteichoic acid (n=24), linked, unsubstituted  (cytosol)

80. anteisoheptadecanoyl-lipoteichoic acid synthesis (n=24), unlinked, D-alanine substituted (rxn10320_c)
   24 ATP + 24 D-Alanine + Anteisoheptadecanoyllipoteichoic acid (n=24), linked, unsubstituted => 24 PPi + 24 AMP + 48 H+ + Anteisoheptadecanoyllipoteichoic acid (n=24), linked, D-alanine substituted  (cytosol)
   Genes: 1291052_._4_._peg_._1680

81. anteisoheptadecanoyl-lipoteichoic acid synthesis (n=24), linked, N-acetylglucosamine substituted (rxn10311_c), EC 2.7.8.-
   24 UDP-N-acetylglucosamine + Anteisoheptadecanoyllipoteichoic acid (n=24), linked, unsubstituted => 24 UDP + Anteisoheptadecanoyllipoteichoic acid (n=24), linked, N-acetyl-D-glucosamine  (cytosol)

82. anteisoheptadecanoyl-lipoteichoic acid synthesis (n=24), linked, glucose substituted (rxn10302_c), EC 2.4.1.52
   24 UDP-glucose + Anteisoheptadecanoyllipoteichoic acid (n=24), linked, unsubstituted => 24 UDP + Anteisoheptadecanoyllipoteichoic acid (n=24), linked, glucose substituted  (cytosol)

83. Lysophospholipase L2 (2-acylglycerophosphotidate, n-C18:0) (rxn08822_c), EC 3.1.1.5
   2 H+ + Glycerol-3-phosphate + ocdca => H2O + 2-octadecanoyl-sn-glycerol 3-phosphate  (cytosol)

84. Phospholipase A1 (phosphatidate, n-C18:0) (periplasm) (rxn09128_c), EC 3.1.1.32
   H+ + ocdca + 2-octadecanoyl-sn-glycerol 3-phosphate => H2O + 1,2-dioctadecanoyl-sn-glycerol 3-phosphate  (cytosol)

85. CDP-diacylglycerol synthetase (n-C18:0) (rxn08311_c), EC 2.7.7.41
   CTP + 1,2-dioctadecanoyl-sn-glycerol 3-phosphate <=> PPi + H+ + CDP-1,2-dioctadecanoylglycerol  (cytosol)
   Genes: 1291052_._4_._peg_._1763

86. Phosphatidate phosphatase (n-C18:0) (rxn09067_c), EC 3.1.3.4
   H2O + 1,2-dioctadecanoyl-sn-glycerol 3-phosphate => Phosphate + H+ + 1,2-Diacyl-sn-glycerol dioctadecanoyl  (cytosol)

87. stearoyl-UDP-glucosyltransferase (monoglucosyl) (rxn10282_c)
   UDP-glucose + 1,2-Diacyl-sn-glycerol dioctadecanoyl => UDP + Monoglucosyl-1,2 distearoylglycerol  (cytosol)

88. stearoyl-UDP-glucosyltransferase (diglucosyl) (rxn10273_c)
   UDP-glucose + Monoglucosyl-1,2 distearoylglycerol => UDP + Diglucosyl-1,2 distearoylglycerol  (cytosol)

89. stearoyl-lipoteichoic acid synthesis (n=24), linked, unsubstituted (rxn10291_c), EC 2.7.8.12
   24 CDPglycerol + Diglucosyl-1,2 distearoylglycerol => 24 CMP + 24 H+ + Stearoyllipoteichoic acid (n=24), linked, unsubstituted  (cytosol)

90. stearoyl-lipoteichoic acid synthesis (n=24), unlinked, D-alanine substituted (rxn10318_c)
   24 ATP + 24 D-Alanine + Stearoyllipoteichoic acid (n=24), linked, unsubstituted => 24 PPi + 24 AMP + 48 H+ + Stearoyllipoteichoic acid (n=24), linked, D-alanine substituted  (cytosol)
   Genes: 1291052_._4_._peg_._1680

91. stearoyl-lipoteichoic acid synthesis (n=24), linked, glucose substituted (rxn10300_c), EC 2.4.1.52
   24 UDP-glucose + Stearoyllipoteichoic acid (n=24), linked, unsubstituted => 24 UDP + Stearoyllipoteichoic acid (n=24), linked, glucose substituted  (cytosol)

92. stearoyl-lipoteichoic acid synthesis (n=24), linked, N-acetylglucosamine substituted (rxn10309_c), EC 2.7.8.-
   24 UDP-N-acetylglucosamine + Stearoyllipoteichoic acid (n=24), linked, unsubstituted => 24 UDP + Stearoyllipoteichoic acid (n=24), linked, N-acetyl-D-glucosamine  (cytosol)

93. rxn03185 (rxn03185_c), EC 2.4.99.8
   CMP-N-acetylneuraminate + GD1a <=> CMP + H+ + GT1b  (cytosol)
   Genes: 1291052_._4_._peg_._1207

94. rxn02687 (rxn02687_c), EC 1.1.1.379, 1.2.1.-
   NAD + (R)-Mandelate <=> NADH + H+ + Benzoylformate  (cytosol)
   Genes: 1291052_._4_._peg_._1949

95. ATP:sedoheptulose 1-phosphotransferase (rxn02703_c), EC 2.7.1.3
   ATP + Volemulose <=> ADP + Sedoheptulose 1-phosphate  (cytosol)
   Genes: 1291052_._4_._peg_._2051

96. reduced-riboflavin:NAD+ oxidoreductase (rxn08521_c), EC 1.5.1.30, 1.5.1.41
   NADH + 2 H+ + Riboflavin <=> NAD + Reduced riboflavin  (cytosol)
   Genes: 1291052_._4_._peg_._137

97. 2-Acetolactate carboxy-lyase (rxn02113_c), EC 4.1.1.5
   H+ + ALCTT => CO2 + ACTN  (cytosol)
   Genes: 1291052_._4_._peg_._1733

98. NAD kinase (dTTP) (rxn10060_c), EC 2.7.1.23
   NAD + TTP <=> NADP + H+ + dTDP  (cytosol)
   Genes: 1291052_._4_._peg_._2491

99. methionyl aminopeptidase (rxn12638_c)
   H2O + gly-pro-L => Glycine + L-Proline  (cytosol)
   Genes: (1291052_._4_._peg_._1825 or 1291052_._4_._peg_._597) or 1291052_._4_._peg_._269

100. FACOAL150(anteiso) (rxn05248_c), EC 6.2.1.3
   ATP + CoA + fa4 => PPi + AMP + fa4coa  (cytosol)
   Genes: 1291052_._4_._peg_._126 or 1291052_._4_._peg_._2630

101. isotetradecanoyl-phosphatidate cytidylyltransferase (rxn10222_c), EC 2.7.7.41
   CTP + 1,2-diisotetradecanoyl-sn-glycerol 3-phosphate <=> PPi + H+ + CDP-1,2-diisotetradecanoylglycerol  (cytosol)
   Genes: 1291052_._4_._peg_._1763

102. lactate oxidation (rxn08792_c), EC 1.1.2.3
   L-Lactate + Ubiquinone-8 => Pyruvate + Ubiquinol-8  (cytosol)
   Genes: 1291052_._4_._peg_._2621

103. 2-Acetolactate pyruvate-lyase (carboxylating) (rxn02185_c), EC 2.2.1.6
   TPP + ALCTT <=> Pyruvate + 2-Hydroxyethyl-ThPP  (cytosol)
   Genes: 1291052_._4_._peg_._1734 or 1291052_._4_._peg_._1735

104. Biuret amidohydrolase (rxn03848_c), EC 3.5.1.84
   H2O + H+ + Biuret <=> CO2 + NH3 + Urea  (cytosol)
   Genes: 1291052_._4_._peg_._1841 or 1291052_._4_._peg_._287

105. isopentadecanoyl-lipoteichoic acid synthesis (n=24), unlinked, D-alanine substituted (rxn10322_c)
   24 ATP + 24 D-Alanine + Isopentadecanoyllipoteichoic acid (n=24), linked, unsubstituted => 24 PPi + 24 AMP + 48 H+ + Isopentadecanoyllipoteichoic acid (n=24), linked, D-alanine substituted  (cytosol)
   Genes: 1291052_._4_._peg_._1680

106. Undecaprenyl-diphospho-N-acetylmuramoyl-(N-acetylglucosamine)- (rxn03406_c), EC 6.3.1.2
   ATP + NH3 + Undecaprenyl-diphospho-N-acetylmuramoyl-(N-acetylglucosamine)-L-alanyl-D-glutamyl-L-lysyl-D-alanyl-D-alanine => ADP + Phosphate + H+ + Undecaprenyl-diphospho-N-acetylmuramoyl-(N-acetylglucosamine)-L-alanyl-D-glutaminyl-L-lysyl-D-alanyl-D-alanine  (cytosol)
   Genes: 1291052_._4_._peg_._1227

107. guanylate kinase (GMP:dATP) (rxn09562_c)
   H+ + dATP + GMP <=> GDP + dADP  (cytosol)
   Genes: 1291052_._4_._peg_._1199

108. rxn03282 (rxn03282_c), EC 1.1.1.1
   NAD + 5beta-Cholestane-3alpha,7alpha,26-triol <=> NADH + H+ + 3alpha,7alpha-Dihydroxy-5beta-cholestan-26-al  (cytosol)
   Genes: 1291052_._4_._peg_._1622 or 1291052_._4_._peg_._1623 or 1291052_._4_._peg_._79

109. Isomaltose 6-alpha-D-glucanohydrolase (rxn01259_c), EC 3.2.1.10
   H2O + Brachiose => 2 D-Glucose  (cytosol)
   Genes: 1291052_._4_._peg_._1780 or 1291052_._4_._peg_._7

110. Maltodextrin glucosidase (maltopentaose) (rxn08934_c)
   H2O + Maltopentaose <=> D-Glucose + Maltotetraose  (cytosol)
   Genes: 1291052_._4_._peg_._1780 or 1291052_._4_._peg_._7

111. Maltodextrin glucosidase (maltohexaose) (rxn08935_c)
   H2O + Maltohexaose <=> D-Glucose + Maltopentaose  (cytosol)
   Genes: 1291052_._4_._peg_._1780 or 1291052_._4_._peg_._7

112. Maltodextrin glucosidase (maltotetraose) (rxn08933_c)
   H2O + Maltotetraose <=> D-Glucose + Amylotriose  (cytosol)
   Genes: 1291052_._4_._peg_._1780 or 1291052_._4_._peg_._7

113. D-glucose aldose-ketose-isomerase (rxn00223_c), EC 5.3.1.5
   D-Glucose <=> D-Fructose  (cytosol)
   Genes: 1291052_._4_._peg_._1138